EMBL GEMs Leminorella grimontii ATCC 33999 DSM 5078: Cysteine Metabolism
Organism: Leminorella grimontii ATCC 33999 DSM 5078
12 reactions and 30 genes.
The model file names no subsystems; reactions are grouped by the subsystem or pathway that their identifiers have in BiGG, VMH, KEGG or MetaCyc, so a group may be only a fragment of its pathway.

- Cys-Gly + H2O → L-Cysteine + Glycine in the cytosol. Alanyl aminopeptidase (cys-gly) (EC 3.4.13.18), encoded by WP_027274091.1 or WP_027274098.1 or WP_027274145.1 or WP_027274543.1 or WP_027275152.1.
- L-Cysteine + H2O → Hydrogen sulfide + Ammonium + Pyruvate in the cytosol. Cysteine Desulfhydrase (EC 4.4.1.8), encoded by WP_027274359.1 or WP_036024623.1.
- O-Acetyl-L-serine + Hydrogen sulfide → Acetate + L-Cysteine + H+ in the cytosol. Cysteine synthase (EC 2.5.1.65), encoded by WP_027273960.1 or WP_027273970.1 or WP_027275206.1.
- L-Cysteine → L-Alanine + Sulfur in the cytosol. Cysteine desulfurase, encoded by WP_027274098.1.
- ATP + GTP + H2O + Sulfate → Adenosine 5'-phosphosulfate + GDP + Phosphate + Diphosphate in the cytosol. Sulfate adenyltransferase (EC 2.7.7.4), encoded by WP_027275733.1 or (WP_027274330.1 and WP_036023757.1).
- Adenosine 5'-phosphosulfate + ATP → ADP + H+ + 3'-Phosphoadenylyl sulfate in the cytosol. Adenylyl-sulfate kinase (EC 2.7.1.25), encoded by WP_027273389.1 or WP_027274332.1.
- 3'-Phosphoadenylyl sulfate + Reduced thioredoxin → 2 H+ + Adenosine 3',5'-bisphosphate + Sulfite + Oxidized thioredoxin in the cytosol. Phosphoadenylyl-sulfate reductase (thioredoxin) (EC 1.8.4.8), encoded by WP_027274119.1 or WP_027274321.1 or WP_027275422.1 or (WP_027274119.1 and WP_027274321.1) or (WP_027274321.1 and WP_027275422.1).
- H2O + Adenosine 3',5'-bisphosphate → AMP + Phosphate in the cytosol. 3',5'-bisphosphate nucleotidase (EC 3.1.3.7), encoded by WP_027273417.1 or WP_036024673.1.
- 5 H+ + 3 Nicotinamide adenine dinucleotide phosphate - reduced + Sulfite → 3 H2O + Hydrogen sulfide + 3 Nicotinamide adenine dinucleotide phosphate in the cytosol. Sulfite reductase  NADPH2 (EC 1.8.1.2), encoded by WP_027273896.1 or (WP_027274319.1 and WP_027274320.1).
- Glutaredoxin (reduced) + 3'-Phosphoadenylyl sulfate → Glutaredoxin (oxidized) + 2 H+ + Adenosine 3',5'-bisphosphate + Sulfite in the cytosol. Phosphoadenylyl-sulfate reductase (glutaredoxin) (EC 1.8.4.8), encoded by WP_027273265.1 or WP_027273358.1 or WP_027274321.1 or WP_027275064.1 or (WP_027273265.1 and WP_027274321.1) or (WP_027273358.1 and WP_027274321.1) or (WP_027274321.1 and WP_027274583.1) or (WP_027274321.1 and WP_027275064.1).
- Acetyl-CoA + L-Serine ⇌ O-Acetyl-L-serine + Coenzyme A in the cytosol. Serine O-acetyltransferase (EC 2.3.1.30), encoded by WP_027273610.1 or WP_036024200.1.
- O-Acetyl-L-serine + Thiosulfate → Acetate + S-Sulfo-L-cysteine in the cytosol. O-acetyl-L-serine sulfhydrylase (EC 2.5.1.47), encoded by WP_027273715.1 or WP_027273970.1.

Genes: WP_027273389.1, WP_027274332.1, WP_027274091.1, WP_027274098.1, WP_027274145.1, WP_027274543.1, WP_027275152.1, WP_027273417.1, WP_036024673.1, WP_027274359.1, WP_036024623.1, WP_027273960.1, WP_027273970.1, WP_027275206.1, WP_027274119.1, WP_027274321.1, WP_027275422.1, WP_027273265.1, WP_027273358.1, WP_027275064.1, WP_027274583.1, WP_027275733.1, WP_027274330.1, WP_036023757.1, WP_027273610.1, WP_036024200.1, WP_027273715.1, WP_027273896.1, WP_027274319.1, WP_027274320.1